MetaCyc:dTDP-beta-L-rhamnose biosynthesis in an organism or community that the file does not name
Subsystem of Model Exported from COBRA Toolbox (emilpaulitz/PCM), a genome-scale metabolic model of an organism or community that the file does not name. It holds 4 reactions and 1 gene.

- beta-D-glucose 6-phosphate + 0.0395638 prot_G01366 -> Glucose 1-phosphate in the chloroplast. Phosphoglucomutase (EC 5.4.2.2), encoded by ATN13_5G50950.
- Glucose 1-phosphate + 0.11664 prot_G01366 -> beta-D-glucose 6-phosphate in the chloroplast. Phosphoglucomutase (reversible) (EC 5.4.2.2), encoded by ATN13_5G50950.
- 2 H+, proton + Glucose 1-phosphate + 0.11664 prot_G01366 -> D-Glucose 6-phosphate in the chloroplast. alpha-D-glucose 1,6-phosphomutase (EC 5.4.2.2), encoded by ATN13_5G50950.
- D-Glucose 6-phosphate + 0.0395638 prot_G01366 -> 2 H+, proton + Glucose 1-phosphate in the chloroplast. alpha-D-glucose 1,6-phosphomutase (reversible) (EC 5.4.2.2), encoded by ATN13_5G50950.